One subsystem of AGORA 1.03 Pseudomonas aeruginosa NCGM2.S1, a genome-scale metabolic model of Pseudomonas aeruginosa NCGM2.S1: 13 reactions and 22 genes.

- 2 Acetyl-CoA ⇌ Acetoacetyl-CoA + CoA in the cytosol. Acetyl Coenzyme A C-Acetyltransferase (EC 2.3.1.9), encoded by (1089456.5.peg.4042 or 1089456.5.peg.2618 or 1089456.5.peg.748 or 1089456.5.peg.4573 or 1089456.5.peg.2953 or 1089456.5.peg.4119 or 1089456.5.peg.5102) or (1089456.5.peg.2618 or 1089456.5.peg.3552 or 1089456.5.peg.4573 or 1089456.5.peg.4700 or 1089456.5.peg.2953 or 1089456.5.peg.5102 or 1089456.5.peg.4042 or 1089456.5.peg.748 or 1089456.5.peg.4119).
- chorismate + L-glutamine → anthranilate + L-glutamate(1-) + H+ + pyruvate in the cytosol. anthranilate synthase (EC 4.1.3.27), encoded by (1089456.5.peg.1836 or 1089456.5.peg.5554) and 1089456.5.peg.5531.
- anthranilate + 5-Phospho-alpha-D-ribose 1-diphosphate → Diphosphate + N-(5-Phospho-D-ribosyl)anthranilate in the cytosol. anthranilate phosphoribosyltransferase (EC 2.4.2.18), encoded by 1089456.5.peg.5530.
- N-(5-Phospho-D-ribosyl)anthranilate ⇌ 1-(2-Carboxyphenylamino)-1-deoxy-D-ribulose 5-phosphate in the cytosol. phosphoribosylanthranilate isomerase (EC 5.3.1.24), encoded by 1089456.3.peg.4214.
- 1-(2-Carboxyphenylamino)-1-deoxy-D-ribulose 5-phosphate + H+ → C-(3-Indolyl)-glycerol 3-phosphate + CO2 + H2O in the cytosol. indole-3-glycerol-phosphate synthase (EC 4.1.1.48), encoded by 1089456.5.peg.5529.
- C-(3-Indolyl)-glycerol 3-phosphate + L-serine → Glyceraldehyde 3-phosphate + H2O + L-tryptophan in the cytosol. tryptophan synthase (indoleglycerol phosphate) (EC 4.2.1.20), encoded by (1089456.5.peg.35 and 1089456.5.peg.36) or 1089456.5.peg.939.
- O2 + L-tryptophan → N-formyl-L-kynurenine in the cytosol. L-Tryptophan:Oxygen 2, 3-Oxidoreductase (Decyclizing) (EC 1.13.11.11, 1.13.11.52), encoded by 1089456.5.peg.3581.
- N-formyl-L-kynurenine + H2O → L-kynurenine + Formate + H+ in the cytosol. N-Formyl-L-Kynurenine Amidohydrolase (EC 3.5.1.9), encoded by 1089456.5.peg.3039.
- 2-Oxoglutarate + L-tryptophan ⇌ L-glutamate(1-) + Indolepyruvate in the cytosol. tryptophan transaminase (EC 2.6.1.27), encoded by 1089456.3.peg.1145.
- C-(3-Indolyl)-glycerol 3-phosphate → Glyceraldehyde 3-phosphate + Indole in the cytosol. tryptophan synthase (indoleglycerol phosphate) (EC 4.1.2.8, 4.2.1.20), encoded by (1089456.5.peg.35 and 1089456.5.peg.36) or 1089456.5.peg.939.
- Indole + L-serine → H2O + L-tryptophan in the cytosol. tryptophan synthase (indole) (EC 4.2.1.122, 4.2.1.20), encoded by (1089456.5.peg.35 and 1089456.5.peg.36) or 1089456.5.peg.939.
- chorismate + Ammonium → anthranilate + H2O + H+ + pyruvate in the cytosol. anthranilate synthase 2 (EC 4.1.3.27), encoded by (1089456.5.peg.1836 or 1089456.5.peg.5554) and 1089456.5.peg.5531.
- H2O + 3-hydroxy-L-kynurenine → 3-hydroxyanthranilate + L-alanine in the cytosol. 3-Hydroxy-L-Kynurenine Hydrolase (EC 3.7.1.3), encoded by 1089456.5.peg.3038.

Subsystem: Tryptophan metabolism